One subsystem of azospira_genomic (mishakula-group/community_sampling), a genome-scale metabolic model of an organism or community that the file does not name: 14 reactions and 12 genes.
The model file names no subsystems; reactions are grouped by the subsystem or pathway that their identifiers have in BiGG, VMH, KEGG or MetaCyc, so a group may be only a fragment of its pathway.

1. UTP:L-glutamine amido-ligase (ADP-forming), EC 6.3.4.2
   0.01 agri_rxn00412_agri_c0_agri_c upper bound [fraction_reaction] + H2O0 [agri_c] + ATP0 [agri_c] + L-Glutamine0 [agri_c] + UTP0 [agri_c] => Phosphate0 [agri_c] + 2 H+0 [agri_c] + ADP0 [agri_c] + L-Glutamate0 [agri_c] + CTP0 [agri_c]
   Genes: agri_NZ_CP026363_1_969721_971307

2. orotidine-5'-phosphate carboxy-lyase (UMP-forming), EC 4.1.1.23
   Orotidylic acid0 [agri_c] + 0.01 agri_rxn00710_agri_c0_agri_c upper bound [fraction_reaction] + H+0 [agri_c] => CO20 [agri_c] + UMP0 [agri_c]
   Genes: agri_NZ_CP026363_1_2446886_2447566

3. IMP:NAD+ oxidoreductase, EC 1.1.1.205, 1.2.1.14
   0.01 agri_rxn00834_agri_c0_agri_c upper bound [fraction_reaction] + H2O0 [agri_c] + NAD0 [agri_c] + IMP0 [agri_c] <=> XMP0 [agri_c] + 0.01 agri_rxn00834_agri_c0_agri_c lower bound [fraction_reaction] + H+0 [agri_c] + NADH0 [agri_c]
   Genes: agri_NZ_CP026363_1_518281_516833 or agri_NZ_CP026363_1_5190690_5192126

4. carbamoyl-phosphate:L-aspartate carbamoyltransferase, EC 2.1.3.2
   0.01 agri_rxn01018_agri_c0_agri_c upper bound [fraction_reaction] + Carbamoylphosphate0 [agri_c] + L-Aspartate0 [agri_c] <=> N-Carbamoyl-L-aspartate0 [agri_c] + 0.01 agri_rxn01018_agri_c0_agri_c lower bound [fraction_reaction] + Phosphate0 [agri_c] + H+0 [agri_c]

5. (S)-dihydroorotate amidohydrolase, EC 3.5.2.3
   S-Dihydroorotate0 [agri_c] + 0.01 agri_rxn01465_agri_c0_agri_c upper bound [fraction_reaction] + H2O0 [agri_c] <=> 0.01 agri_rxn01465_agri_c0_agri_c lower bound [fraction_reaction] + H+0 [agri_c] + N-Carbamoyl-L-aspartate0 [agri_c]
   Genes: agri_NZ_CP026363_1_2441168_2442442

6. Xanthosine-5'-phosphate:ammonia ligase (AMP-forming), EC 6.3.5.2, 6.3.4.1
   0.01 agri_rxn00916_agri_c0_agri_c upper bound [fraction_reaction] + NH30 [agri_c] + ATP0 [agri_c] + XMP0 [agri_c] => PPi0 [agri_c] + 3 H+0 [agri_c] + AMP0 [agri_c] + GMP0 [agri_c]
   Genes: agri_NZ_CP026363_1_5287007_5285487

7. N6-(1,2-dicarboxyethyl)AMP AMP-lyase (fumarate-forming), EC 4.3.2.2
   Adenylosuccinate0 [agri_c] + 0.01 agri_rxn00800_agri_c0_agri_c upper bound [fraction_reaction] <=> 0.01 agri_rxn00800_agri_c0_agri_c lower bound [fraction_reaction] + AMP0 [agri_c] + Fumarate0 [agri_c]
   Genes: agri_NZ_CP026363_1_5277249_5275960

8. Xanthosine-5'-phosphate:L-glutamine amido-ligase (AMP-forming), EC 6.3.5.2, 6.3.4.1
   0.01 agri_rxn00917_agri_c0_agri_c upper bound [fraction_reaction] + H2O0 [agri_c] + ATP0 [agri_c] + L-Glutamine0 [agri_c] + XMP0 [agri_c] => PPi0 [agri_c] + 3 H+0 [agri_c] + L-Glutamate0 [agri_c] + AMP0 [agri_c] + GMP0 [agri_c]
   Genes: agri_NZ_CP026363_1_5287007_5285487

9. 5-phosphoribosylamine:diphosphate phospho-alpha-D-ribosyltransferase (glutamate-amidating), EC 2.4.2.14
   0.01 agri_rxn00790_agri_c0_agri_c lower bound [fraction_reaction] + H2O0 [agri_c] + L-Glutamine0 [agri_c] + PRPP0 [agri_c] => 5-Phosphoribosylamine0 [agri_c] + PPi0 [agri_c] + H+0 [agri_c] + L-Glutamate0 [agri_c]
   Genes: agri_NZ_CP026363_1_5228864_5227524

10. IMP 1,2-hydrolase (decyclizing), EC 3.5.4.10
   0.01 agri_rxn00832_agri_c0_agri_c upper bound [fraction_reaction] + H2O0 [agri_c] + IMP0 [agri_c] <=> FAICAR0 [agri_c] + 0.01 agri_rxn00832_agri_c0_agri_c lower bound [fraction_reaction]
   Genes: agri_NZ_CP026363_1_5223189_5221648

11. 10-Formyltetrahydrofolate:5'-phosphoribosyl-5-amino-4-imidazolecarboxamide formyltransferase, EC 2.1.2.3
   0.01 agri_rxn03137_agri_c0_agri_c upper bound [fraction_reaction] + 10-Formyltetrahydrofolate0 [agri_c] + AICAR0 [agri_c] <=> 0.01 agri_rxn03137_agri_c0_agri_c lower bound [fraction_reaction] + Tetrahydrofolate0 [agri_c] + FAICAR0 [agri_c]
   Genes: agri_NZ_CP026363_1_5223189_5221648

12. IMP:L-aspartate ligase (GDP-forming), EC 6.3.4.4
   0.01 agri_rxn00838_agri_c0_agri_c upper bound [fraction_reaction] + GTP0 [agri_c] + L-Aspartate0 [agri_c] + IMP0 [agri_c] => Phosphate0 [agri_c] + 2 H+0 [agri_c] + GDP0 [agri_c] + Adenylosuccinate0 [agri_c]
   Genes: agri_NZ_CP026363_1_579618_580901

13. Orotidine-5'-phosphate:diphosphate phospho-alpha-D-ribosyl-transferase, EC 2.4.2.10
   Orotate0 [agri_c] + 0.01 agri_rxn01362_agri_c0_agri_c lower bound [fraction_reaction] + PRPP0 [agri_c] => PPi0 [agri_c] + H+0 [agri_c] + Orotidylic acid0 [agri_c]
   Genes: agri_NZ_CP026363_1_2447640_2448263

14. 5-carboxyamino-1-(5-phospho-D-ribosyl)imidazole carboxymutase, EC 5.4.99.18
   0.01 agri_rxn05115_agri_c0_agri_c upper bound [fraction_reaction] + 5-phosphoribosyl-5arboxyaminoimidazole0 [agri_c] <=> 0.01 agri_rxn05115_agri_c0_agri_c lower bound [fraction_reaction] + 5'-Phosphoribosyl-4arboxy-5-aminoimidazole0 [agri_c]
   Genes: agri_NZ_CP026363_1_5278882_5278424

Genes: agri_NZ_CP026363_1_969721_971307, agri_NZ_CP026363_1_2446886_2447566, agri_NZ_CP026363_1_5228864_5227524, agri_NZ_CP026363_1_5277249_5275960, agri_NZ_CP026363_1_5223189_5221648, agri_NZ_CP026363_1_518281_516833, agri_NZ_CP026363_1_5190690_5192126, agri_NZ_CP026363_1_579618_580901, agri_NZ_CP026363_1_5287007_5285487, agri_NZ_CP026363_1_2447640_2448263, agri_NZ_CP026363_1_2441168_2442442, agri_NZ_CP026363_1_5278882_5278424

Subsystem: Purine and Pyrimidine Biosynthesis